One subsystem of model_lplantarum_diamond (BioSystemsUM/merlinv4_paper), a genome-scale metabolic model of Lactiplantibacillus plantarum WCFS1: 4 reactions and 3 genes.

1. tRNA(Glu) + L-Glutamate + ATP <=> L-Glutamyl-tRNA(Glu) + Diphosphate + AMP, EC 6.1.1.17, 6.1.1.24
   L-Glutamate + ATP + tRNA(Glu) ⇌ Diphosphate + L-Glutamyl-tRNA(Glu) + AMP  (inside)
   Genes: lp_0609

2. N1-(5-Phospho-alpha-D-ribosyl)-5,6-dimethylbenzimidazole + H2O <=> alpha-Ribazole + Orthophosphate, EC 3.1.3.73
   H2O + N1-(5-Phospho-alpha-D-ribosyl)-5,6-dimethylbenzimidazole ⇌ alpha-Ribazole + Orthophosphate  (inside)
   Genes: lp_0971

3. Hydroxymethylbilane <=> Uroporphyrinogen I + H2O
   Hydroxymethylbilane ⇌ H2O + Uroporphyrinogen I  (inside)

4. Fe-coproporphyrin III + 2 H+ <=> Coproporphyrin III + Fe2+, EC 4.99.1.9
   2 H+ + Fe-coproporphyrin III ⇌ Coproporphyrin III + Fe2+  (inside)
   Genes: lp_1296

Genes: lp_0609, lp_0971, lp_1296

Subsystem: Porphyrin and chlorophyll metabolism